Unassigned in Photorhabdus luminescens NBAII H75HRPL105
Subsystem of AGORA2 Photorhabdus luminescens NBAII H75HRPL105, a genome-scale metabolic model of Photorhabdus luminescens NBAII H75HRPL105, version 2.01. It holds 5 reactions and 3 genes.
Reactions are grouped by the subsystem they have in other AGORA2 strains.

1. Propanoate:CoA ligase (AMP-forming) irreversible
   ATP + H+ + Propionate => Propinol adenylate + Diphosphate  (cytoplasm)
   Genes: X537_RS11375

2. Propinol Adenylate:Coa Ligase (AMP-Forming) Ec:6.2.1.17 Ec:6.2.1.1
   Propinol adenylate + CoA <=> AMP + H+ + Propanoyl-CoA  (cytoplasm)
   Genes: X537_RS11375

3. ATP:(R)-Glycerate 3-Phosphotransferase Ec:2.7.1.31
   ATP + D-glycerate => 3-Phospho-D-glycerate + ADP + H+  (cytoplasm)
   Genes: X537_RS04710

4. Isocitrate:NADP+ Oxidoreductase (Decarboxylating) Ec:1.1.1.42
   Isocitrate + NADP+ <=> oxalatosuccinate(3-) + H+ + NADPH  (cytoplasm)
   Genes: X537_RS09420

5. Oxalosuccinate:NADP+ Oxidoreductase (Decarboxylating) Ec:1.1.1.42
   oxalatosuccinate(3-) + H+ => 2-Oxoglutarate + CO2  (cytoplasm)
   Genes: X537_RS09420

Genes: X537_RS09420, X537_RS11375, X537_RS04710